Cardiolipin Biosynthesis CL(i-13:0/16:0/21:0/22:0) (SMP0315428)

Organism: Mus musculus
Category: Metabolite Pathway / Metabolic

Description
Cardiolipin (CL) is an important component of the inner mitochondrial membrane where it constitutes about 20% of the total lipid composition. It is essential for the optimal function of numerous enzymes that are involved in mitochondrial energy metabolism (Wikipedia). Cardiolipin biosynthesis occurs mainly in the mitochondria, but there also exists an alternative synthesis route for CDP-diacylglycerol that takes place in the endoplasmic reticulum. This second route may supplement this pathway. All membrane-localized enzymes are coloured dark green in the image. First, dihydroxyacetone phosphate (or glycerone phosphate) from glycolysis is used by the cytosolic enzyme glycerol-3-phosphate dehydrogenase [NAD(+)] to synthesize sn-glycerol 3-phosphate. Second, the mitochondrial outer membrane enzyme glycerol-3-phosphate acyltransferase esterifies an acyl-group to the sn-1 position of sn-glycerol 3-phosphate to form 1-acyl-sn-glycerol 3-phosphate (lysophosphatidic acid or LPA). Third, the enzyme 1-acyl-sn-glycerol-3-phosphate acyltransferase converts LPA into phosphatidic acid (PA or 1,2-diacyl-sn-glycerol 3-phosphate) by esterifying an acyl-group to the sn-2 position of the glycerol backbone. PA is then transferred to the inner mitochondrial membrane to continue cardiolipin synthesis. Fourth, magnesium-dependent phosphatidate cytidylyltransferase catalyzes the conversion of PA into CDP-diacylglycerol. Fifth, CDP-diacylglycerol--glycerol-3-phosphate 3-phosphatidyltransferase synthesizes phosphatidylglycerophosphate (PGP). Sixth, phosphatidylglycerophosphatase and protein-tyrosine phosphatase dephosphorylates PGP to form phosphatidylglycerol (PG). Last, cardiolipin synthase catalyzes the synthesis of cardiolipin by transferring a phosphatidyl group from a second CDP-diacylglycerol to PG. It requires a divalent metal cation cofactor.

References
PMID 3027100, PMID 3755721, PMID 3015943, PMID 1721057, PMID 16682971, PMID 16141072